Published model iJN678: Cholesterol metabolism
Organism: Synechocystis sp. PCC 6803
1 reaction and 1 gene.
The model file names no subsystems; reactions are grouped by the subsystem or pathway that their identifiers have in BiGG, VMH, KEGG or MetaCyc, so a group may be only a fragment of its pathway.

1. farnesyltranstransferase (FRTT), EC 2.5.1.29
   Farnesyl diphosphate + Isopentenyl diphosphate => Geranylgeranyl diphosphate + Diphosphate  (cytosplasm)
   Genes: slr0739